Atrazine degradation in Geitlerinema sp. PCC 7407
Subsystem of Path2Models BMID000000142112, a genome-scale metabolic model of Geitlerinema sp. PCC 7407. It holds 1 reaction and 3 genes.
The model assigns no subsystems; reactions are grouped by the KEGG pathway of their KEGG reaction, so a group may be only a fragment of its pathway. Arrows are two-way because the pipeline did not curate directions.

1. Urea amidohydrolase, EC 3.5.1.5
   2 H(+) + urea + H2O <-> CO(2) + 2 NH4(+)  (intracellular)
   Genes: GEI7407_2697 or GEI7407_2698 or GEI7407_2699